newmethylococcus (xinlia/BuildGEM): Terpenoid backbone biosynthesis
Organism: an organism or community that the file does not name
12 reactions and 9 genes.

reaction | equation | compartment | EC | gene rule | PMID
1-Deoxy-D-xylulose-5-phosphate isomeroreductase | Hydron + Reduced nicotinamide adenine dinucleotide phosphate + 1-Deoxy-D-xylulose 5-phosphate => NADP+ + 2-C-Methyl-D-erythritol 4-phosphate | cytoplasm | 1.1.1.267 | MCA0573 | -
CTP: 2-C-Methyl-D-erythritol 4-phosphate cytidylyltransferase | Cytidine triphosphate + 2-C-Methyl-D-erythritol 4-phosphate => Diphosphoric acid + 4-(Cytidine 5'-diphospho)-2-C-methyl-D-erythritol | cytoplasm | 2.7.7.60 | MCA2517 | -
ATP:4-(Cytidine 5'-diphospho)-2-C-methyl-D-erythritol 2-phosphotransferase | ATP + 4-(Cytidine 5'-diphospho)-2-C-methyl-D-erythritol => Adenosine 5'-diphosphate + 2-Phospho-4-(cytidine 5'-diphospho)-2-C-methyl-D-erythritol | cytoplasm | 2.7.1.148 | MCA1055 | -
2-Phospho-4-(cytidine 5'-diphospho)-2-C-methyl-D-erythritol CMP-lyase (cyclizing) | 2-Phospho-4-(cytidine 5'-diphospho)-2-C-methyl-D-erythritol => Cytidylic acid + 2-C-Methyl-D-erythritol 2,4-cyclodiphosphate; | cytoplasm | 4.6.1.12 | MCA2518 | -
(E)-4-hydroxy-3-methylbut-2-en-1-yl-diphosphate:oxidized flavodoxin oxidoreductase | Reducedflavodoxin + 2-C-Methyl-D-erythritol 2,4-cyclodiphosphate; => H2O + Oxidizedflavodoxin + (E)-4-Hydroxy-3-methylbut-2-en-1-yl diphosphate | cytoplasm | 1.17.7.3 | MCA2483 | -
dimethylallyl diphosphate:ferredoxin oxidoreductase | 2 Hydron + (E)-4-Hydroxy-3-methylbut-2-en-1-yl diphosphate + 2 Reducedferredoxin => H2O + 2 Oxidizedferredoxin + Prenyl diphosphate | cytoplasm | 1.17.7.4 | MCA1815 | -
Dimethylallyl-diphosphate:isopentenyl-diphosphate dimethylallyltranstransferase | delta3-Methyl-3-butenyl diphosphate + Prenyl diphosphate => Diphosphoric acid + Geranyl diphosphate | cytoplasm | 2.5.1.1 | MCA0818 | -
Geranyl-diphosphate:isopentenyl-diphosphate geranyltrans-transferase | delta3-Methyl-3-butenyl diphosphate + Geranyl diphosphate => Diphosphoric acid + (2E,6E)-Farnesyl diphosphate | cytoplasm | 2.5.1.10 | MCA0818 | -
(2E,6E)-farnesyl-diphosphate:isopentenyl-diphosphate farnesyltranstransferase (adding 5 isopentenyl units) | (2E,6E)-Farnesyl diphosphate + 5 delta3-Methyl-3-butenyl diphosphate => 5 Diphosphoric acid + all-trans-Octaprenyl diphosphate; | cytoplasm | 2.5.1.90 | MCA2996 | -
(2E,6E)-farnesyl-diphosphate:isopentenyl-diphosphate cistransferase (adding 8 isopentenyl units) | (2E,6E)-Farnesyl diphosphate + 8 delta3-Methyl-3-butenyl diphosphate => 8 Diphosphoric acid + ditrans,octacis-Undecaprenyl diphosphate | cytoplasm | 2.5.1.31 | MCA0571 | -
isopentenyl-diphosphate:ferredoxin oxidoreductase | 2 Hydron + (E)-4-Hydroxy-3-methylbut-2-en-1-yl diphosphate + 2 Reducedferredoxin => H2O + delta3-Methyl-3-butenyl diphosphate + 2 Oxidizedferredoxin | cytoplasm | 1.17.7.4 | MCA1815 | -
(E)-4-hydroxy-3-methylbut-2-en-1-yl-diphosphate:oxidized ferredoxin oxidoreductase (hydrating) | 2-C-Methyl-D-erythritol 2,4-cyclodiphosphate; + 2 Reducedferredoxin => H2O + (E)-4-Hydroxy-3-methylbut-2-en-1-yl diphosphate + 2 Oxidizedferredoxin | cytoplasm | 1.17.7.1 | MCA2483 | -